One subsystem of Path2Models BMID000000142463, a genome-scale metabolic model of Wolbachia endosymbiont of Drosophila simulans wHa: 1 reaction and 1 gene.
The model assigns no subsystems; reactions are grouped by the KEGG pathway of their KEGG reaction, so a group may be only a fragment of its pathway. Arrows are two-way because the pipeline did not curate directions.

reaction | equation | compartment | EC | gene rule | PMID
5,10-Methylenetetrahydrofolate:glycine hydroxymethyltransferase | (6R)-5,10-methylenetetrahydrofolate + H2O + glycine <-> L-serine + (6S)-5,6,7,8-tetrahydrofolate | intracellular | 2.1.2.1 | wHa_08660 | -

Subsystem: Cyanoamino acid metabolism